N-acetylneuraminate and N-acetylmannosamine degradation II in an organism or community that the file does not name
Subsystem of MAG9 (Sahak212/metabolic_models), a genome-scale metabolic model of an organism or community that the file does not name. It holds 3 reactions and 1 gene.

1. N-acetyl-D-glucosamine 2-epimerase, EC 5.1.3.8
   N-Acetyl-D-glucosamine <=> N-Acetyl-D-mannosamine  (cytosol)
   Genes: contig_156_pilon_pilon_57117_59180
   KEGG R01207; MetaNetX MNXR95247

2. N-acetyl-D-glucosamine 2-epimerase, EC 5.1.3.8
   N-Acetyl-beta-D-glucosamine <=> N-Acetyl-D-mannosamine  (cytosol)
   Genes: contig_156_pilon_pilon_57117_59180

3. N-Acyl-D-glucosamine 2-epimerase, EC 5.1.3.8
   N-Acyl-D-glucosamine <=> N-Acyl-D-mannosamine  (cytosol)
   Genes: contig_156_pilon_pilon_57117_59180
   KEGG R02652; MetaNetX MNXR107644